# Cardiolipin Biosynthesis CL(18:0/22:5(4Z,7Z,10Z,13Z,16Z)/20:5(5Z,8Z,11Z,14Z,17Z)/18:4(6Z,9Z,12Z,15Z)) (SMP0213439)

Organism: Homo sapiens
Category: Metabolite Pathway / Metabolic

## Description
Cardiolipin (CL) is an important component of the inner mitochondrial membrane where it constitutes about 20% of the total lipid composition. It is essential for the optimal function of numerous enzymes that are involved in mitochondrial energy metabolism (Wikipedia). Cardiolipin biosynthesis occurs mainly in the mitochondria, but there also exists an alternative synthesis route for CDP-diacylglycerol that takes place in the endoplasmic reticulum. This second route may supplement this pathway. All membrane-localized enzymes are coloured dark green in the image. First, dihydroxyacetone phosphate (or glycerone phosphate) from glycolysis is used by the cytosolic enzyme glycerol-3-phosphate dehydrogenase [NAD(+)] to synthesize sn-glycerol 3-phosphate. Second, the mitochondrial outer membrane enzyme glycerol-3-phosphate acyltransferase esterifies an acyl-group to the sn-1 position of sn-glycerol 3-phosphate to form 1-acyl-sn-glycerol 3-phosphate (lysophosphatidic acid or LPA). Third, the enzyme 1-acyl-sn-glycerol-3-phosphate acyltransferase converts LPA into phosphatidic acid (PA or 1,2-diacyl-sn-glycerol 3-phosphate) by esterifying an acyl-group to the sn-2 position of the glycerol backbone. PA is then transferred to the inner mitochondrial membrane to continue cardiolipin synthesis. Fourth, magnesium-dependent phosphatidate cytidylyltransferase catalyzes the conversion of PA into CDP-diacylglycerol. Fifth, CDP-diacylglycerol--glycerol-3-phosphate 3-phosphatidyltransferase synthesizes phosphatidylglycerophosphate (PGP). Sixth, phosphatidylglycerophosphatase and protein-tyrosine phosphatase dephosphorylates PGP to form phosphatidylglycerol (PG). Last, cardiolipin synthase catalyzes the synthesis of cardiolipin by transferring a phosphatidyl group from a second CDP-diacylglycerol to PG. It requires a divalent metal cation cofactor.

## Reactions among these elements
1. Dihydroxyacetone phosphate + NADH => Glycerol 3-phosphate + NAD; catalyst: Glycerol-3-phosphate dehydrogenase [NAD(+)], cytoplasmic (GPD1)
2. LysoPA(18:0/0:0) + Osbondoyl-CoA => PA(18:0/22:5(4Z,7Z,10Z,13Z,16Z)) + Coenzyme A; catalyst: 1-Acyl-sn-glycerol-3-phosphate acyltransferase epsilon (AGPAT5)
3. Cytidine triphosphate + PA(18:0/22:5(4Z,7Z,10Z,13Z,16Z)) => Pyrophosphate + CDP-DG(18:0/22:5(4Z,7Z,10Z,13Z,16Z)); catalyst: Phosphatidate cytidylyltransferase 2 (CDS2)
4. CDP-DG(18:0/22:5(4Z,7Z,10Z,13Z,16Z)) + Glycerol 3-phosphate => PGP(18:0/22:5(4Z,7Z,10Z,13Z,16Z)) + Cytidine monophosphate; catalyst: CDP-diacylglycerol--glycerol-3-phosphate 3-phosphatidyltransferase, mitochondrial (PGS1)

## Proteins
Glycerol-3-phosphate dehydrogenase [NAD(+)], cytoplasmic (GPD1, P21695); 1-Acyl-sn-glycerol-3-phosphate acyltransferase epsilon (AGPAT5, Q9NUQ2); Phosphatidate cytidylyltransferase 2 (CDS2, O95674); CDP-diacylglycerol--glycerol-3-phosphate 3-phosphatidyltransferase, mitochondrial (PGS1, Q32NB8); Phosphatidylglycerophosphatase and protein-tyrosine phosphatase 1 (PTPMT1, Q8WUK0); Cardiolipin synthase (CRLS1, Q9UJA2); Glycerol-3-phosphate acyltransferase

## Genes in the diagram
GPAM

## Metabolites
CDP-DG(18:0/22:5(4Z,7Z,10Z,13Z,16Z)); Coenzyme A; Cytidine monophosphate; Cytidine triphosphate; Dihydroxyacetone phosphate; Glycerol 3-phosphate; Heptadecanoyl-CoA; Hydrogen Ion; LysoPA(18:0/0:0); NAD; NADH; Osbondoyl-CoA; PA(18:0/22:5(4Z,7Z,10Z,13Z,16Z)); PG(16:0/16:0); PGP(18:0/22:5(4Z,7Z,10Z,13Z,16Z)); Phosphate; Pyrophosphate; Water

## References
PMID 16678169, PMID 21173190, PMID 22409430, PMID 18238778, PMID 24549054, PMID 7772607, PMID 14702039, PMID 17974005